Histidine metabolism in Proteus mirabilis WGLW6
Subsystem of AGORA2 Proteus mirabilis WGLW6, a genome-scale metabolic model of Proteus mirabilis WGLW6, version 2.01. It holds 15 reactions and 16 genes.
Reactions are grouped by the subsystem they have in other AGORA2 strains.

- ATP + 5-Phospho-alpha-D-ribose 1-diphosphate => Diphosphate + 1-(5-Phosphoribosyl)-ATP in the cytoplasm. ATP phosphoribosyltransferase (EC 2.4.2.17), encoded by 1125694.3.583_1.peg.
- Water + 1-(5-Phosphoribosyl)-ATP => proton + Diphosphate + 1-(5-Phosphoribosyl)-AMP in the cytoplasm. phosphoribosyl-ATP pyrophosphatase (EC 3.6.1.31), encoded by 1125694.3.576_5_4.peg.
- Water + 1-(5-Phosphoribosyl)-AMP => 1-(5-Phosphoribosyl)-5-[(5-phosphoribosylamino)methylideneamino]imidazole-4-carboxamide in the cytoplasm. phosphoribosyl-AMP cyclohydrolase (EC 3.5.4.19), encoded by 1125694.3.576_5_4.peg.
- 1-(5-Phosphoribosyl)-5-[(5-phosphoribosylamino)methylideneamino]imidazole-4-carboxamide <=> 5-[(5-phospho-1-deoxyribulos-1-ylamino)methylideneamino]-1-(5-phosphoribosyl)imidazole-4-carboxamide in the cytoplasm. 1-(5-phosphoribosyl)-5-[(5-phosphoribosylamino)methylideneamino)imidazole-4-carboxamide isomerase (EC 5.3.1.16), encoded by 1125694.3.578_6.peg.
- L-glutamine + 5-[(5-phospho-1-deoxyribulos-1-ylamino)methylideneamino]-1-(5-phosphoribosyl)imidazole-4-carboxamide => 5-Amino-1-(5-Phospho-D-ribosyl)imidazole-4-carboxamide + D-erythro-1-(Imidazol-4-yl)glycerol 3-phosphate + L-glutamate + proton in the cytoplasm. Imidazole-glycerol-3-phosphate synthase (EC 2.4.2.-), encoded by 1125694.3.579_7.peg.
- D-erythro-1-(Imidazol-4-yl)glycerol 3-phosphate => Water + 3-(Imidazol-4-yl)-2-oxopropyl phosphate in the cytoplasm. imidazoleglycerol-phosphate dehydratase (EC 4.2.1.19), encoded by 1125694.3.580_11_8.peg.
- 2-Oxoglutarate + L-Histidinol phosphate <=> L-glutamate + 3-(Imidazol-4-yl)-2-oxopropyl phosphate in the cytoplasm. Histidinol-phosphate aminotransferase (EC 2.6.1.9), encoded by 1125694.3.581_9.peg.
- N-Formimidoyl-L-glutamate + Water + proton => Formamide + L-glutamate in the cytoplasm. formimidoylglutamase (EC 3.5.3.8), encoded by HMPREF1311_RS14020.
- Water + L-Histidinol phosphate => L-Histidinol + hydrogenphosphate in the cytoplasm. histidinol-phosphatase (EC 3.1.3.15), encoded by 1125694.3.580_11_8.peg.
- Water + L-Histidinol + 2 Nicotinamide adenine dinucleotide => 3 proton + L-histidine + 2 Nicotinamide adenine dinucleotide - reduced in the cytoplasm. histidinol dehydrogenase (EC 1.1.1.23), encoded by 1125694.3.582_15.peg.
- proton + L-histidine => Carbon dioxide + Histamine in the cytoplasm. Histidine Decarboxylase (EC 4.1.1.22, 4.1.1.28), encoded by WP_004246402.1 or HMPREF1311_RS17635.
- L-Histidinol + Nicotinamide adenine dinucleotide <=> proton + L-Histidinal + Nicotinamide adenine dinucleotide - reduced in the cytoplasm. L-histidinol:NAD+ oxidoreductase, encoded by HMPREF1311_RS02980 or WP_004247602.1 or WP_004247602.1 or HMPREF1311_RS02980.
- Water + L-Histidinal + Nicotinamide adenine dinucleotide => 2 proton + L-histidine + Nicotinamide adenine dinucleotide - reduced in the cytoplasm. L-histidinal:NAD+ oxidoreductase, encoded by HMPREF1311_RS02980 or WP_004247602.1 or WP_004247602.1 or HMPREF1311_RS02980.
- Water + imidazole-4-acetaldehyde + Nicotinamide adenine dinucleotide => 2 proton + imidazol-4-ylacetate + Nicotinamide adenine dinucleotide - reduced in the cytoplasm. Imidazole Acetaldeyde Dehydrogenase (EC 1.2.1.3), encoded by WP_004244174.1 or WP_004243268.1 or HMPREF1311_RS10005.
- Water + N-Formyl-L-aspartate <=> L-aspartate + Formate in the cytoplasm. N-Formyl-L-aspartate amidohydrolase, encoded by HMPREF1311_RS07230.